Path2Models BMID000000140998: Porphyrin and chlorophyll metabolism
Organism: Borrelia turicatae (strain 91E135)
5 reactions and 4 genes.
The model assigns no subsystems; reactions are grouped by the KEGG pathway of their KEGG reaction, so a group may be only a fragment of its pathway. Arrows are two-way because the pipeline did not curate directions.

reaction | equation | compartment | EC | gene rule | PMID
L-glutamate:tRNA(Glu) ligase (AMP-forming) | ATP + L-glutamate + tRNA(Glu) <-> diphosphate(3-) + AMP + L-glutamyl-tRNA(Glu) | intracellular | 6.1.1.17, 6.1.1.24 | BT0372 or MetaCyc_GJ88_363_MONOMER | -
Uroporphyrinogen-III carboxy-lyase | 4 H(+) + uroporphyrinogen III(8-) <-> 4 CO(2) + coproporphyrinogen III(4-) | intracellular | 4.1.1.37 | - | -
coproporphyrinogen-III:S-adenosyl-L-methionine oxidoreductase(decarboxylating) | 2 CO(2) + 2 5'-deoxyadenosine + protoporphyrinogen(2-) + 2 L-methionine zwitterion <-> 2 S-adenosyl-L-methionine + coproporphyrinogen III(4-) | intracellular | 1.3.99.22 | BT0656 or MetaCyc_GJ88_656_MONOMER | -
Coproporphyrinogen:oxygen oxidoreductase(decarboxylating) | 2 H(+) + dioxygen + coproporphyrinogen III(4-) <-> 2 CO(2) + 2 H2O + protoporphyrinogen(2-) | intracellular | 1.3.3.3 | BT0656 | -
protoheme ferro-lyase (protoporphyrin-forming) | 2 H(+) + heme b <-> Fe(2+) + Protoporphyrin | intracellular | 4.99.1.1 | - | -

Genes: BT0656, MetaCyc_GJ88_656_MONOMER, BT0372, MetaCyc_GJ88_363_MONOMER